AGORA2 Streptococcus mutans GS 5: Propanoate metabolism
Organism: Streptococcus mutans GS 5
9 reactions and 16 genes.

reaction | equation | compartment | EC | gene rule | PMID
2-Hydroxybutyrate:NAD+ Oxidoreductase | 2-Hydroxybutyrate + NAD+ <=> 2-Oxobutanoate + H+ + NADH | cytosol | 1.1.1.27 | SMUGS5_RS04990 or I6L88_RS03870 | -
2-Oxobutanoate formate lyase | 2-Oxobutanoate + CoA => Formate + Propanoyl-CoA | cytosol | 2.3.1.54 | SMUGS5_RS01825 or SMUGS5_RS02225 | -
Phosphate acetyltransferase | phosphate + Propanoyl-CoA => CoA + Propanoyl phosphate | cytosol | 2.3.1.8 | WP_002282531.1 or SMUGS5_RS04660 | -
Propionate kinase | ADP + Propanoyl phosphate <=> ATP + Propionate | cytosol | 2.7.2.1 | SMUGS5_RS08920 or I6L88_RS00060 or SMUGS5_RS05870 | -
S 2 Methyl 3 oxopropanoyl CoA pyruvate carboxyltransferase | (S)-methylmalonyl-CoA(5-) + Pyruvate <=> Oxaloacetate + Propanoyl-CoA | cytosol | - | I6L88_RS04965 or SMUGS5_RS03885 | -
Malonyl CoA pyruvate carboxytransferase | Malonyl-CoA + Pyruvate <=> Acetyl-CoA + Oxaloacetate | cytosol | - | SMUGS5_RS03885 or I6L88_RS04965 | -
Acetoacetyl Coenzyme A:Acetate Coa-Transferase | Acetoacetate + ATP + CoA => Acetoacetyl-CoA + AMP + Diphosphate | cytosol | 6.2.1.16 | SMUGS5_RS06075 and unknown gene | -
ATP:branched-chain-fatty-acid 1-phosphotransferase | ATP + H+ + Isobutyrate, 2-Methylpropanoate <=> 2-Methylpropanoyl phosphate + ADP | cytosol | - | WP_002262528.1 | -
3-Oxopropanoate:NADP+ oxidoreductase (decarboxylating, CoA-acetylating) | CoA + 3-oxopropanoate + NADP+ <=> H+ + Malonyl-CoA + NADPH | cytosol | - | WP_014834955.1 or SMUGS5_RS04445 or I6L88_RS04405 | -

Genes: SMUGS5_RS04990, I6L88_RS03870, SMUGS5_RS06075, WP_002262528.1, SMUGS5_RS03885, I6L88_RS04965, WP_014834955.1, SMUGS5_RS04445, I6L88_RS04405, SMUGS5_RS01825, SMUGS5_RS02225, SMUGS5_RS08920, I6L88_RS00060, SMUGS5_RS05870, WP_002282531.1, SMUGS5_RS04660